Glyoxylate and dicarboxylate metabolism in Lactobacillus crispatus
Subsystem of Lactobacillus crispatus MV-1A-US (Tjmoutinho/Lactobacillus), a genome-scale metabolic model of Lactobacillus crispatus. It holds 6 reactions and 6 genes.
The model file names no subsystems; reactions are grouped by the subsystem or pathway that their identifiers have in BiGG, VMH, KEGG or MetaCyc, so a group may be only a fragment of its pathway.

1. (3R)-3-Hydroxybutanoyl-CoA hydro-lyase (rxn02168_c), EC 4.2.1.55
   (R)-3-Hydroxybutanoyl-CoA <-> H2O + Crotonyl-CoA  (cytosol)
   Genes: 575596_._3_._peg_._1514

2. 4-hydroxy-2-oxoglutarate glyoxylate-lyase (pyruvate-forming) (rxn00328_c), EC 4.1.3.16, 4.1.3.42
   4-Hydroxy-2-oxoglutarate <-> Pyruvate + Glyoxalate  (cytosol)
   Genes: (575596_._3_._peg_._1441 and 575596_._3_._peg_._1441) or 575596_._3_._peg_._1441

3. Glycolate:NADP+ oxidoreductase (rxn00324_c), EC 1.1.1.26, 1.1.1.79
   NADP + Glycolate <-> NADPH + Glyoxalate + H+  (cytosol)
   Genes: 575596_._3_._peg_._1642 and 575596_._3_._peg_._1642

4. Glycolate:NAD+ oxidoreductase (rxn00512_c), EC 1.1.1.26, 1.1.1.29, 1.1.99.14
   NAD + Glycolate <-> NADH + Glyoxalate + H+  (cytosol)
   Genes: (575596_._3_._peg_._1642 and 575596_._3_._peg_._1642) or 575596_._3_._peg_._1642

5. 2-Phosphoglycolate phosphohydrolase (rxn00980_c), EC 3.1.3.18
   H2O + 2-Phosphoglycolate -> Phosphate + Glycolate  (cytosol)
   Genes: 575596_._3_._peg_._430

6. hydroxypyruvate carboxy-lyase (glycolaldehyde-forming) (rxn01014_c), EC 4.1.1.40
   H+ + Hydroxypyruvate <-> CO2 + Glycolaldehyde  (cytosol)
   Genes: 575596_._3_._peg_._2023 or 575596_._3_._peg_._2024